One subsystem of 1535.0 (lanl/friendlyNets), a genome-scale metabolic model of [Clostridium] leptum: 14 reactions and 11 genes.
The model file names no subsystems; reactions are grouped by the subsystem or pathway that their identifiers have in BiGG, VMH, KEGG or MetaCyc, so a group may be only a fragment of its pathway.

1. Nicotinamide-D-ribonucleotide amidohydrolase, EC 3.5.1.42
   Nicotinamide ribonucleotide + H2O <=> NH3 + Nicotinate ribonucleotide  (cytosol)
   Genes: WP_117755757.1

2. Nicotinate D-ribonucleotide phosphohydrolase, EC 3.1.3.5
   Nicotinate ribonucleotide + H2O => Nicotinate D-ribonucleoside + Phosphate  (cytosol)
   Genes: WP_117755423.1

3. Nicotinate D-ribonucleoside:orthophosphate ribosyltransferase, EC 2.4.2.1
   Phosphate + Nicotinate D-ribonucleoside <=> H+ + Niacin + Ribose 1-phosphate  (cytosol)
   Genes: WP_117755707.1

4. nicotinic acid mononucleotide pyrophosphorylase, EC 2.4.2.11, 6.3.4.21
   H2O + ATP + PRPP + Niacin => ADP + Phosphate + PPi + H+ + Nicotinate ribonucleotide  (cytosol)
   Genes: WP_117755461.1

5. ATP:nicotinamide-nucleotide adenylyltransferase, EC 2.7.7.1, 2.7.7.18
   ATP + Nicotinate ribonucleotide <=> Deamido-NAD + PPi  (cytosol)
   Genes: WP_003533064.1

6. deamido-NAD+:ammonia ligase (AMP-forming), EC 6.3.1.5, 6.3.5.1
   ATP + NH3 + Deamido-NAD => NAD + PPi + AMP + 2 H+  (cytosol)
   Genes: WP_117755535.1

7. Nicotinate D-ribonucleotide:diphosphate phosphoribosyltransferase, EC 2.4.2.11
   PPi + Nicotinate ribonucleotide <=> PRPP + Niacin  (cytosol)
   Genes: WP_117755461.1

8. Nicotinate-nucleotide:pyrophosphate phosphoribosyltransferase (carboxylating), EC 2.4.2.19
   H+ + PRPP + Quinolinate => CO2 + PPi + Nicotinate ribonucleotide  (cytosol)
   Genes: WP_044929382.1

9. N-Ribosylnicotinamide:orthophosphate ribosyltransferase, EC 2.4.2.1
   N-Ribosylnicotinamide + Phosphate <=> H+ + Nicotinamide + Ribose 1-phosphate  (cytosol)
   Genes: WP_117755707.1

10. Nicotinamide amidohydrolase, EC 3.5.1.19, 3.5.1.4
   Nicotinamide + H2O => Niacin + NH3  (cytosol)
   Genes: WP_003529874.1

11. ATP:nicotinamide-nucleotide adenylyltransferase, EC 2.7.7.1, 2.7.7.18
   ATP + Nicotinamide ribonucleotide => NAD + PPi  (cytosol)
   Genes: WP_003533064.1

12. ATP:NAD+ 2'-phosphotransferase, EC 2.7.1.23
   ATP + NAD => NADP + ADP + H+  (cytosol)
   Genes: WP_003532844.1

13. L-aspartate:oxygen oxidoreductase, EC 1.4.3.16
   O2 + L-Aspartate => H2O2 + H+ + Iminoaspartate  (cytosol)
   Genes: WP_003533826.1

14. glycerone phosphate:iminosuccinate alkyltransferase (cyclizing), EC 2.5.1.72
   Glycerone-phosphate + Iminoaspartate => Quinolinate + 2 H2O + Phosphate  (cytosol)
   Genes: WP_003533827.1

Genes: WP_003533827.1, WP_117755423.1, WP_117755757.1, WP_044929382.1, WP_003529874.1, WP_003533064.1, WP_117755707.1, WP_117755461.1, WP_003532844.1, WP_003533826.1, WP_117755535.1

Subsystem: Nicotinate and nicotinamide metabolism